One subsystem of NM10 (wtscott31/megasphaera-mjr8396c-gem), a genome-scale metabolic model of an organism or community that the file does not name: 3 reactions and 1 gene.

reaction | equation | compartment | EC | gene rule | PMID
3-oxoadipate:NAD+ oxidoreductase | H+ + NADH + Maleylacetate => NAD + 3-Oxoadipate | cytosol | 1.3.1.32 | APHY01000022_1_105 | -
3-oxoadipate:NADP+ oxidoreductase | H+ + NADPH + Maleylacetate => NADP + 3-Oxoadipate | cytosol | 1.3.1.32 | APHY01000022_1_105 | -
maleylacetate reductase | H+ + NADH + 5-Methylmaleylacetate => NAD + 2-Methyl-3-oxoadipate | cytosol | 1.3.1.32 | APHY01000022_1_105 | -

Subsystem: 3,4,6-trichlorocatechol degradation